One subsystem of Path2Models BMID000000140211, a genome-scale metabolic model of Pelagibacter sp. (strain IMCC9063): 6 reactions.
The model assigns no subsystems; reactions are grouped by the KEGG pathway of their KEGG reaction, so a group may be only a fragment of its pathway. Arrows are two-way because the pipeline did not curate directions.

reaction | equation | compartment | EC | gene rule | PMID
4,5:9,10-diseco-3-hydroxy-5,9,17-trioxoandrosta-1(10),2-diene-4-oate hydrolase ( (2Z,4Z)-2-hydroxyhexa-2,4-dienoate-forming) | H2O + 3-Hydroxy-5,9,17-trioxo-4,5:9,10-disecoandrosta-1(10),2-dien-4-oate <=> H(+) + 2-Hydroxy-cis-hex-2,4-dienoate + 9,17-dioxo-1,2,3,4,10,19-hexanorandrostan-5-oate | intracellular | 3.7.1.17 | - | -
3,4-Dihydroxy-9,10-secoandrosta-1,3,5(10)-triene-9,17-dione:oxygen 4,5-oxidoreductase (decyclizing) | H(+) + 3-Hydroxy-5,9,17-trioxo-4,5:9,10-disecoandrosta-1(10),2-dien-4-oate <=> 3,4-dihydroxy-9,10-secoandrosta-1,3,5(10)-triene-9,17-dione + dioxygen | intracellular | 1.13.11.25 | - | -
3-hydroxy-9,10-secoandrosta-1,3,5(10)-triene-9,17-dione,FMNH2:oxygen oxidoreductase | H(+) + H2O + 3,4-dihydroxy-9,10-secoandrosta-1,3,5(10)-triene-9,17-dione + flavin mononucleotide <=> FMNH2 + dioxygen + 3-hydroxy-9,10-secoandrosta-1,3,5(10)-triene-9,17-dione | intracellular | 1.14.14.12 | - | -
R09885 | 3-hydroxy-9,10-secoandrosta-1,3,5(10)-triene-9,17-dione <=> 9alpha-hydroxyandrosta-1,4-diene-3,17-dione | intracellular | - | - | -
androsta-1,4-diene-3,17-dione,NADH:oxygen oxidoreductase (9alpha-hydroxylating) | H2O + 9alpha-hydroxyandrosta-1,4-diene-3,17-dione + NAD(+) <=> H(+) + NADH(2-) + androsta-1,4-diene-3,17-dione + dioxygen | intracellular | 1.14.13.142 | - | -
androstenedione:acceptor Delta1-oxidoreductase | androstenedione + an oxidized electron acceptor <=> AH2 + androsta-1,4-diene-3,17-dione | intracellular | 1.3.99.4 | - | -

Subsystem: Steroid degradation